Nitrogen metabolism in Gardnerella vaginalis
Subsystem of 2702.456 (emmamglass/bacterialvaginosis_interactions), a genome-scale metabolic model of Gardnerella vaginalis. It holds 3 reactions and 5 genes.
The model file names no subsystems; reactions are grouped by the subsystem or pathway that their identifiers have in BiGG, VMH, KEGG or MetaCyc, so a group may be only a fragment of its pathway.
Gene identifiers with a prefix, such as mdv:C5Q96_04625, appear to be sequence matches in KEGG and can belong to other species.

1. reduced ferredoxin:dinitrogen oxidoreductase (ATP-hydrolysing), EC 1.18.6.1
   N2 + 8 Reducedferredoxin + 16 H2O + 16 ATP ⇌ 8 Oxidizedferredoxin + H2 + 16 ADP + 16 Phosphate + 2 NH3 + 6 H+  (cytosol)
   Genes: mdv:C5Q96_04625

2. ATP:carbamate phosphotransferase, EC 2.7.2.2
   Carbamate + ATP ⇌ ADP + Carbamoylphosphate  (cytosol)
   Genes: gva:HMPREF0424_0917 or haxi:HAALTHF_04080n or gva:HMPREF0424_0918

3. ammonium-hydroxide:NADP+ oxidoreductase, EC 1.7.1.4
   Nitrite + 3 NADH + 4 H+ → NH4OH + H2O + 3 NAD  (cytosol)
   Genes: mah:MEALZ_2286

Genes: mdv:C5Q96_04625, gva:HMPREF0424_0917, haxi:HAALTHF_04080n, gva:HMPREF0424_0918, mah:MEALZ_2286